Oxidoreduction of electron transfer metabolites in an organism or community that the file does not name
Subsystem of SRR9219867.asm1 (Gibbons-Lab/2021_microbiome_course_data), a genome-scale metabolic model of an organism or community that the file does not name. It holds 3 reactions and 5 genes.
The model file names no subsystems; reactions are grouped by the subsystem or pathway that their identifiers have in BiGG, VMH, KEGG or MetaCyc, so a group may be only a fragment of its pathway.

- Formate + Nicotinamide adenine dinucleotide phosphate -> CO2 + Nicotinamide adenine dinucleotide phosphate - reduced in the cytosol. FORMATE-DEHYDROGENASE-NADP+-RXN, encoded by k141_124_24 or k141_151_3.
- 4.5 H+ [cytosol] + Nicotinamide adenine dinucleotide - reduced [cytosol] + Ubiquinone-8 [cytosol] -> 3.5 H+ [extracellular space] + Nicotinamide adenine dinucleotide [cytosol] + Ubiquinol-8 [cytosol]. NADH dehydrogenase (ubiquinone-8 & 3.5 protons) (EC 1.6.5.3), encoded by k141_91_96. MetaNetX MNXR101873.
- H+ + Nicotinamide adenine dinucleotide phosphate - reduced + Succinyl-CoA <-> Coenzyme A + Nicotinamide adenine dinucleotide phosphate + Succinic semialdehyde in the cytosol. Succinyl-coA reductase (NADPH) (EC 1.2.1.76), encoded by k141_116_14 or k141_79_4. Rhea 26450, 26451; KEGG R09280; MetaNetX MNXR104542.